AGORA2 Escherichia coli TW11681: Transport, periplasmatic (part 5 of 6)
Organism: Escherichia coli TW11681
1142 reactions.

- Menaquinone 8 [cytosol] <-> Menaquinone 8 [periplasm]. Menaquinone Secretion/ Uptake (Menaquinone 8), periplasmatic, no gene assigned.
- Menaquinone 8 [extracellular space] <-> Menaquinone 8 [periplasm]. Menaquinone 8 diffusion extracellular to periplasm, no gene assigned.
- Mn2+ [extracellular space] <-> Mn2+ [periplasm]. Mn2+ diffusion extracellular to periplasm, no gene assigned.
- H+ [periplasm] + Mn2+ [periplasm] -> H+ [cytosol] + Mn2+ [cytosol]. manganese transport in via proton symport, periplasmatic, no gene assigned.
- D-Mannitol [extracellular space] <-> D-Mannitol [periplasm]. D-Mannitol diffusion extracellular to periplasm, no gene assigned.
- D-Mannitol [periplasm] + Phosphoenolpyruvate [cytosol] -> D-Mannitol 1-phosphate [cytosol] + Pyruvate [cytosol]. mannitol transport via PEP:Pyr PTS, periplasmatic, no gene assigned.
- 3-(n-Morpholino)Propanesulfonic Acid [extracellular space] <-> 3-(n-Morpholino)Propanesulfonic Acid [periplasm]. 3-(n-Morpholino)Propanesulfonic Acid diffusion extracellular to periplasm, no gene assigned.
- ATP [cytosol] + H2O [cytosol] + 3-(n-Morpholino)Propanesulfonic Acid [periplasm] -> ADP [cytosol] + H+ [cytosol] + 3-(n-Morpholino)Propanesulfonic Acid [cytosol] + phosphate [cytosol]. MOPS transport via ABC system, periplasmatic, no gene assigned.
- Menaquinone 7 [cytosol] -> Menaquinone 7 [periplasm]. Menaquinone 7 secretion, periplasmatic, no gene assigned.
- Menaquinone 7 [extracellular space] <-> Menaquinone 7 [periplasm]. Menaquinone 7 diffusion extracellular to periplasm, no gene assigned.
- Morphine 3-Glucuronide [extracellular space] <-> Morphine 3-Glucuronide [periplasm]. Morphine 3-Glucuronide diffusion extracellular to periplasm, no gene assigned.
- H+ [periplasm] + Morphine 3-Glucuronide [periplasm] -> H+ [cytosol] + Morphine 3-Glucuronide [cytosol]. Glucuronate transport in via proton symport Morphine 3-Glucuronide, periplasmatic, no gene assigned.
- Morphine 6-Glucuronide [extracellular space] <-> Morphine 6-Glucuronide [periplasm]. Morphine 6-Glucuronide diffusion extracellular to periplasm, no gene assigned.
- H+ [periplasm] + Morphine 6-Glucuronide [periplasm] -> H+ [cytosol] + Morphine 6-Glucuronide [cytosol]. Glucuronate transport in via proton symport Morphine 6-Glucuronide, periplasmatic, no gene assigned.
- Morphine [cytosol] -> Morphine [periplasm]. beta-glucuronidase reaction product export Morphine, periplasmatic, no gene assigned.
- Morphine [extracellular space] <-> Morphine [periplasm]. Morphine diffusion extracellular to periplasm, no gene assigned.
- methanesulfonate [extracellular space] <-> methanesulfonate [periplasm]. methanesulfonate diffusion extracellular to periplasm, no gene assigned.
- ATP [cytosol] + H2O [cytosol] + methanesulfonate [periplasm] -> ADP [cytosol] + H+ [cytosol] + methanesulfonate [cytosol] + phosphate [cytosol]. methanesulfonate transport via ABC system (periplasm), periplasmatic, no gene assigned.
- 5-Methyltetrahydrofolate [cytosol] -> 5-Methyltetrahydrofolate [periplasm]. Transport of Thf, Extracellular , periplasmatic, no gene assigned.
- Metronidazole Beta-D-Glucuronide [extracellular space] <-> Metronidazole Beta-D-Glucuronide [periplasm]. Metronidazole Beta-D-Glucuronide diffusion extracellular to periplasm, no gene assigned.
- H+ [periplasm] + Metronidazole Beta-D-Glucuronide [periplasm] -> H+ [cytosol] + Metronidazole Beta-D-Glucuronide [cytosol]. Glucuronate transport in via proton symport Metronidazole Beta-D-Glucuronide, periplasmatic, no gene assigned.
- Metronidazole [cytosol] -> Metronidazole [periplasm]. beta-glucuronidase reaction product export Metronidazole, periplasmatic, no gene assigned.
- Metronidazole [extracellular space] <-> Metronidazole [periplasm]. Metronidazole diffusion extracellular to periplasm, no gene assigned.
- Sodium [extracellular space] <-> Sodium [periplasm]. Sodium diffusion extracellular to periplasm, no gene assigned.
- H+ [cytosol] + Nicotinate [cytosol] <-> H+ [periplasm] + Nicotinate [periplasm]. Nicotinic acid transport by proton symport reversible, periplasmatic, no gene assigned.
- Nicotinate [extracellular space] <-> Nicotinate [periplasm]. Nicotinate diffusion extracellular to periplasm, no gene assigned.
- H+ [periplasm] + Sodium [cytosol] <-> H+ [cytosol] + Sodium [periplasm]. Sodium Proton Antiporter (H:Na Is 1:1), periplasmatic, no gene assigned.
- H+ [cytosol] + Nicotinamide [cytosol] <-> H+ [periplasm] + Nicotinamide [periplasm]. Nicotinamide transport by proton symport reversible, periplasmatic, no gene assigned.
- Nicotinamide [extracellular space] <-> Nicotinamide [periplasm]. Nicotinamide diffusion extracellular to periplasm, no gene assigned.
- Nitrosochloramphenicol [extracellular space] <-> Nitrosochloramphenicol [periplasm]. Nitrosochloramphenicol diffusion extracellular to periplasm, no gene assigned.
- Ammonium [periplasm] <-> Ammonium [cytosol]. Transport of Ammonium ion, periplasmatic, no gene assigned.
- Ammonium [extracellular space] <-> Ammonium [periplasm]. Ammonium diffusion extracellular to periplasm, no gene assigned.
- NMN [extracellular space] <-> NMN [periplasm]. NMN diffusion extracellular to periplasm, no gene assigned.
- NMN [periplasm] -> NMN [cytosol]. NMN permease, periplasmatic, no gene assigned.
- Nitrite [extracellular space] <-> Nitrite [periplasm]. Nitrite diffusion extracellular to periplasm, no gene assigned.
- H+ [periplasm] + Nitrite [periplasm] -> H+ [cytosol] + Nitrite [cytosol]. nitrite transport in via proton symport, irreversible, periplasmatic, no gene assigned.
- Nitrite [cytosol] + Nitrate [periplasm] -> Nitrite [periplasm] + Nitrate [cytosol]. nitrate transport in via nitrite antiport, periplasmatic, no gene assigned.
- Nitrate [extracellular space] <-> Nitrate [periplasm]. Nitrate diffusion extracellular to periplasm, no gene assigned.
- ATP [cytosol] + H2O [cytosol] + Nitrate [periplasm] -> ADP [cytosol] + H+ [cytosol] + Nitrate [cytosol] + phosphate [cytosol]. nitrate transport via ABC system, periplasmatic (EC 3.6.3.26), no gene assigned.
- Nisoldipine (M5) Glucuronide [extracellular space] <-> Nisoldipine (M5) Glucuronide [periplasm]. Nisoldipine (M5) Glucuronide diffusion extracellular to periplasm, no gene assigned.
- H+ [periplasm] + Nisoldipine (M5) Glucuronide [periplasm] -> H+ [cytosol] + Nisoldipine (M5) Glucuronide [cytosol]. Glucuronate transport in via proton symport Nisoldipine (M5) Glucuronide, periplasmatic, no gene assigned.
- Nisoldipine (M5) [cytosol] -> Nisoldipine (M5) [periplasm]. beta-glucuronidase reaction product export Nisoldipine (M5), periplasmatic, no gene assigned.
- Nisoldipine (M5) [extracellular space] <-> Nisoldipine (M5) [periplasm]. Nisoldipine (M5) diffusion extracellular to periplasm, no gene assigned.
- Norverapamil Glucuronide [extracellular space] <-> Norverapamil Glucuronide [periplasm]. Norverapamil Glucuronide diffusion extracellular to periplasm, no gene assigned.
- H+ [periplasm] + Norverapamil Glucuronide [periplasm] -> H+ [cytosol] + Norverapamil Glucuronide [cytosol]. Glucuronate transport in via proton symport Norverapamil Glucuronide, periplasmatic, no gene assigned.
- Norverapamil [extracellular space] <-> Norverapamil [periplasm]. Norverapamil diffusion extracellular to periplasm, no gene assigned.
- Nitrazepam, Benzalin, Neozepam [extracellular space] <-> Nitrazepam, Benzalin, Neozepam [periplasm]. Nitrazepam, Benzalin, Neozepam diffusion extracellular to periplasm, no gene assigned.
- N-Hydroxylated Phenacetin Glucuronide [extracellular space] <-> N-Hydroxylated Phenacetin Glucuronide [periplasm]. N-Hydroxylated Phenacetin Glucuronide diffusion extracellular to periplasm, no gene assigned.
- N-Hydroxylated Phenacetin Glucuronide [periplasm] + H+ [periplasm] -> N-Hydroxylated Phenacetin Glucuronide [cytosol] + H+ [cytosol]. Glucuronate transport in via proton symport N-Hydroxylated Phenacetin Glucuronide, periplasmatic, no gene assigned.
- N-Hydroxylated Phenacetin [cytosol] -> N-Hydroxylated Phenacetin [periplasm]. beta-glucuronidase reaction product export N-Hydroxylated Phenacetin, periplasmatic, no gene assigned.
- N-Hydroxylated Phenacetin [extracellular space] <-> N-Hydroxylated Phenacetin [periplasm]. N-Hydroxylated Phenacetin diffusion extracellular to periplasm, no gene assigned.
- O2 [periplasm] -> O2 [cytosol]. O2 transport in via diffusion, periplasmatic, no gene assigned.
- O2 [extracellular space] <-> O2 [periplasm]. O2 diffusion extracellular to periplasm, no gene assigned.
- octadecanoate (n-C18:0) [extracellular space] <-> octadecanoate (n-C18:0) [periplasm]. octadecanoate (n-C18:0) diffusion extracellular to periplasm, no gene assigned.
- H+ [periplasm] + octadecanoate (n-C18:0) [periplasm] -> H+ [cytosol] + octadecanoate (n-C18:0) [cytosol]. Octadecanoate transport via proton symport, periplasmatic, no gene assigned.
- O-Desmethylepigalantamine Glucuronide [extracellular space] <-> O-Desmethylepigalantamine Glucuronide [periplasm]. O-Desmethylepigalantamine Glucuronide diffusion extracellular to periplasm, no gene assigned.
- H+ [periplasm] + O-Desmethylepigalantamine Glucuronide [periplasm] -> H+ [cytosol] + O-Desmethylepigalantamine Glucuronide [cytosol]. Glucuronate transport in via proton symport O-Desmethylepigalantamine Glucuronide, periplasmatic, no gene assigned.
- O-Desmethylepigalantamine [cytosol] -> O-Desmethylepigalantamine [periplasm]. beta-glucuronidase reaction product export O-Desmethylepigalantamine, periplasmatic, no gene assigned.
- O-Desmethylepigalantamine [extracellular space] <-> O-Desmethylepigalantamine [periplasm]. O-Desmethylepigalantamine diffusion extracellular to periplasm, no gene assigned.
- O-Desmethylgalantamine Glucuronide [extracellular space] <-> O-Desmethylgalantamine Glucuronide [periplasm]. O-Desmethylgalantamine Glucuronide diffusion extracellular to periplasm, no gene assigned.
- H+ [periplasm] + O-Desmethylgalantamine Glucuronide [periplasm] -> H+ [cytosol] + O-Desmethylgalantamine Glucuronide [cytosol]. Glucuronate transport in via proton symport O-Desmethylgalantamine Glucuronide, periplasmatic, no gene assigned.
- O-Desmethylgalantamine [cytosol] -> O-Desmethylgalantamine [periplasm]. beta-glucuronidase reaction product export O-Desmethylgalantamine, periplasmatic, no gene assigned.
- O-Desmethylgalantamine [extracellular space] <-> O-Desmethylgalantamine [periplasm]. O-Desmethylgalantamine diffusion extracellular to periplasm, no gene assigned.
- Etravarine Monohydroxylated Glucuronide (M7) [extracellular space] <-> Etravarine Monohydroxylated Glucuronide (M7) [periplasm]. Etravarine Monohydroxylated Glucuronide (M7) diffusion extracellular to periplasm, no gene assigned.
- H+ [periplasm] + Etravarine Monohydroxylated Glucuronide (M7) [periplasm] -> H+ [cytosol] + Etravarine Monohydroxylated Glucuronide (M7) [cytosol]. Glucuronate transport in via proton symport Etravarine Monohydroxylated Glucuronide (M7), periplasmatic, no gene assigned.
- Etravarine Monohydroxylated (M1, M2, M3) [cytosol] -> Etravarine Monohydroxylated (M1, M2, M3) [periplasm]. beta-glucuronidase reaction product export Etravarine Monohydroxylated (M1  M2  M3), periplasmatic, no gene assigned.
- Etravarine Monohydroxylated (M1, M2, M3) [extracellular space] <-> Etravarine Monohydroxylated (M1, M2, M3) [periplasm]. Etravarine Monohydroxylated (M1, M2, M3) diffusion extracellular to periplasm, no gene assigned.
- Phenobarbital O-Glucuronide [extracellular space] <-> Phenobarbital O-Glucuronide [periplasm]. Phenobarbital O-Glucuronide diffusion extracellular to periplasm, no gene assigned.
- H+ [periplasm] + Phenobarbital O-Glucuronide [periplasm] -> H+ [cytosol] + Phenobarbital O-Glucuronide [cytosol]. Glucuronate transport in via proton symport Phenobarbital O-Glucuronide, periplasmatic, no gene assigned.
- P-Hydroxyphenobarbital [cytosol] -> P-Hydroxyphenobarbital [periplasm]. beta-glucuronidase reaction product export P-Hydroxyphenobarbital, periplasmatic, no gene assigned.
- P-Hydroxyphenobarbital [extracellular space] <-> P-Hydroxyphenobarbital [periplasm]. P-Hydroxyphenobarbital diffusion extracellular to periplasm, no gene assigned.
- phenylacetate [extracellular space] <-> phenylacetate [periplasm]. phenylacetate diffusion extracellular to periplasm, no gene assigned.
- H+ [periplasm] + phenylacetate [periplasm] <-> H+ [cytosol] + phenylacetate [cytosol]. phenylacetate transport in via proton symporter, periplasmatic, no gene assigned.
- Lead [extracellular space] <-> Lead [periplasm]. Lead diffusion extracellular to periplasm, no gene assigned.
- ATP [cytosol] + H2O [cytosol] + Lead [cytosol] -> ADP [cytosol] + H+ [cytosol] + Lead [periplasm] + phosphate [cytosol]. Lead (Pb+2) ABC transporter, periplasmatic, no gene assigned.
- p-Cresol [extracellular space] <-> p-Cresol [periplasm]. p-Cresol diffusion extracellular to periplasm, no gene assigned.
- H+ [periplasm] + p-Cresol [periplasm] <-> H+ [cytosol] + p-Cresol [cytosol]. p-cresol transport via proton symport, periplasmatic, no gene assigned.
- Protoheme [extracellular space] <-> Protoheme [periplasm]. Protoheme diffusion extracellular to periplasm, no gene assigned.
- ATP [cytosol] + H2O [cytosol] + Protoheme [periplasm] -> ADP [cytosol] + H+ [cytosol] + Protoheme [cytosol] + phosphate [cytosol]. Heme transport via ABC system, periplasmatic, no gene assigned.
- L-phenylalanine [extracellular space] <-> L-phenylalanine [periplasm]. L-phenylalanine diffusion extracellular to periplasm, no gene assigned.
- H+ [periplasm] + L-phenylalanine [periplasm] -> H+ [cytosol] + L-phenylalanine [cytosol]. L-phenylalanine transport via proton symport, periplasmatic, no gene assigned.
- L-phenylalanine [periplasm] <-> L-phenylalanine [cytosol]. Transport of L-Phenylalanine  via Diffusion, periplasmatic, no gene assigned.
- 3-(3-Hydroxyphenyl)Propionate Glucuronide [extracellular space] <-> 3-(3-Hydroxyphenyl)Propionate Glucuronide [periplasm]. 3-(3-Hydroxyphenyl)Propionate Glucuronide diffusion extracellular to periplasm, no gene assigned.
- H+ [periplasm] + 3-(3-Hydroxyphenyl)Propionate Glucuronide [periplasm] -> H+ [cytosol] + 3-(3-Hydroxyphenyl)Propionate Glucuronide [cytosol]. Glucuronate transport in via proton symport 3-(3-Hydroxyphenyl)Propionate Glucuronide, periplasmatic, no gene assigned.
- p-hydroxyphenylpropionic acid [cytosol] -> p-hydroxyphenylpropionic acid [periplasm]. beta-glucuronidase reaction product export 3-(3-hydroxyphenyl)propionate, periplasmatic, no gene assigned.
- p-hydroxyphenylpropionic acid [extracellular space] <-> p-hydroxyphenylpropionic acid [periplasm]. p-hydroxyphenylpropionic acid diffusion extracellular to periplasm, no gene assigned.
- Phenacetin Glucuronide [extracellular space] <-> Phenacetin Glucuronide [periplasm]. Phenacetin Glucuronide diffusion extracellular to periplasm, no gene assigned.
- H+ [periplasm] + Phenacetin Glucuronide [periplasm] -> H+ [cytosol] + Phenacetin Glucuronide [cytosol]. Glucuronate transport in via proton symport Phenacetin Glucuronide, periplasmatic, no gene assigned.
- Pimelate [extracellular space] <-> Pimelate [periplasm]. Pimelate diffusion extracellular to periplasm, no gene assigned.
- Pimelate [periplasm] <-> Pimelate [cytosol]. pimelate transport via diffusion, reversible, periplasmatic, no gene assigned.
- ATP [cytosol] + H2O [cytosol] + phosphate [periplasm] -> ADP [cytosol] + H+ [cytosol] + 2 phosphate [cytosol]. phosphate transport via ABC system, periplasmatic, no gene assigned.
- H+ [periplasm] + phosphate [periplasm] -> H+ [cytosol] + phosphate [cytosol]. PIt6b irreversible, periplasmatic, no gene assigned.
- 3 Sodium [periplasm] + phosphate [periplasm] -> 3 Sodium [cytosol] + phosphate [cytosol]. PIt7ir, periplasmatic, no gene assigned.
- phosphate [extracellular space] <-> phosphate [periplasm]. hydrogenphosphate diffusion extracellular to periplasm, no gene assigned.
- (R)-Pantothenate [extracellular space] <-> (R)-Pantothenate [periplasm]. (R)-Pantothenate diffusion extracellular to periplasm, no gene assigned.
- Sodium [periplasm] + (R)-Pantothenate [periplasm] -> Sodium [cytosol] + (R)-Pantothenate [cytosol]. Pantothenate sodium symporter, periplasmatic, no gene assigned.
- H+ [cytosol] + Propionate [cytosol] <-> H+ [periplasm] + Propionate [periplasm]. Propionate transport via proton symport reversible, periplasmatic, no gene assigned.
- Propionate [extracellular space] <-> Propionate [periplasm]. propionate diffusion extracellular to periplasm, no gene assigned.
- H+ [cytosol] + Diphosphate [cytosol] -> H+ [periplasm] + Diphosphate [periplasm]. Diphosphate export via proton symport, periplasmatic, no gene assigned.
- Diphosphate [extracellular space] <-> Diphosphate [periplasm]. Diphosphate diffusion extracellular to periplasm, no gene assigned.
- Phenylpropanoate [extracellular space] <-> Phenylpropanoate [periplasm]. Phenylpropanoate diffusion extracellular to periplasm, no gene assigned.
- H+ [periplasm] + Phenylpropanoate [periplasm] <-> H+ [cytosol] + Phenylpropanoate [cytosol]. 3-phenylpropionate transport via proton symport, reversible, periplasmatic, no gene assigned.
- Probenecid Acyl Beta-D-Glucuronide [extracellular space] <-> Probenecid Acyl Beta-D-Glucuronide [periplasm]. Probenecid Acyl Beta-D-Glucuronide diffusion extracellular to periplasm, no gene assigned.
- H+ [periplasm] + Probenecid Acyl Beta-D-Glucuronide [periplasm] -> H+ [cytosol] + Probenecid Acyl Beta-D-Glucuronide [cytosol]. Glucuronate transport in via proton symport Probenecid Acyl Beta-D-Glucuronide, periplasmatic, no gene assigned.
- Probenecid [cytosol] -> Probenecid [periplasm]. beta-glucuronidase reaction product export Probenecid, periplasmatic, no gene assigned.
- Probenecid [extracellular space] <-> Probenecid [periplasm]. Probenecid diffusion extracellular to periplasm, no gene assigned.
- Prontosil Glucuronide [extracellular space] <-> Prontosil Glucuronide [periplasm]. Prontosil Glucuronide diffusion extracellular to periplasm, no gene assigned.
- H+ [periplasm] + Prontosil Glucuronide [periplasm] -> H+ [cytosol] + Prontosil Glucuronide [cytosol]. Glucuronate transport in via proton symport Prontosil Glucuronide, periplasmatic, no gene assigned.
- Prontosil [cytosol] -> Prontosil [periplasm]. beta-glucuronidase reaction product export Prontosil, periplasmatic, no gene assigned.
- Prontosil [extracellular space] <-> Prontosil [periplasm]. Prontosil diffusion extracellular to periplasm, no gene assigned.
- Propranolol Glucuronide [extracellular space] <-> Propranolol Glucuronide [periplasm]. Propranolol Glucuronide diffusion extracellular to periplasm, no gene assigned.
- H+ [periplasm] + Propranolol Glucuronide [periplasm] -> H+ [cytosol] + Propranolol Glucuronide [cytosol]. Glucuronate transport in via proton symport Propranolol Glucuronide, periplasmatic, no gene assigned.
- Propranolol [cytosol] -> Propranolol [periplasm]. beta-glucuronidase reaction product export Propranolol, periplasmatic, no gene assigned.
- Propranolol [extracellular space] <-> Propranolol [periplasm]. Propranolol diffusion extracellular to periplasm, no gene assigned.
- L-proline [extracellular space] <-> L-proline [periplasm]. L-proline diffusion extracellular to periplasm, no gene assigned.
- L-proline [periplasm] <-> L-proline [cytosol]. Transport of Proline via Pat4, periplasmatic, no gene assigned.
- ATP [cytosol] + H2O [cytosol] + L-proline [periplasm] -> ADP [cytosol] + H+ [cytosol] + phosphate [cytosol] + L-proline [cytosol]. L-proline transport via ABC system, periplasmatic, no gene assigned.
- H+ [periplasm] + L-proline [periplasm] -> H+ [cytosol] + L-proline [cytosol]. L proline transport in via proton symport, periplasmatic, no gene assigned.
- Sodium [periplasm] + L-proline [periplasm] -> Sodium [cytosol] + L-proline [cytosol]. Na+/Proline-L Symporter, periplasmatic, no gene assigned.
- Paroxetine Mii Glucuronide [extracellular space] <-> Paroxetine Mii Glucuronide [periplasm]. Paroxetine Mii Glucuronide diffusion extracellular to periplasm, no gene assigned.
- H+ [periplasm] + Paroxetine Mii Glucuronide [periplasm] -> H+ [cytosol] + Paroxetine Mii Glucuronide [cytosol]. Glucuronate transport in via proton symport Paroxetine Mii Glucuronide, periplasmatic, no gene assigned.
- Paroxetine Mii [cytosol] -> Paroxetine Mii [periplasm]. beta-glucuronidase reaction product export Paroxetine Mii, periplasmatic, no gene assigned.
- Paroxetine Mii [extracellular space] <-> Paroxetine Mii [periplasm]. Paroxetine Mii diffusion extracellular to periplasm, no gene assigned.
- Paroxetine Mi Glucuronide [extracellular space] <-> Paroxetine Mi Glucuronide [periplasm]. Paroxetine Mi Glucuronide diffusion extracellular to periplasm, no gene assigned.
- H+ [periplasm] + Paroxetine Mi Glucuronide [periplasm] -> H+ [cytosol] + Paroxetine Mi Glucuronide [cytosol]. Glucuronate transport in via proton symport Paroxetine Mi Glucuronide, periplasmatic, no gene assigned.
- Paroxetine Mi [cytosol] -> Paroxetine Mi [periplasm]. beta-glucuronidase reaction product export Paroxetine Mi, periplasmatic, no gene assigned.
- Paroxetine Mi [extracellular space] <-> Paroxetine Mi [periplasm]. Paroxetine Mi diffusion extracellular to periplasm, no gene assigned.
- pitavastatin-glucuronide [extracellular space] <-> pitavastatin-glucuronide [periplasm]. pitavastatin-glucuronide diffusion extracellular to periplasm, no gene assigned.
- H+ [periplasm] + pitavastatin-glucuronide [periplasm] -> H+ [cytosol] + pitavastatin-glucuronide [cytosol]. Glucuronate transport in via proton symport pitavastatin-glucuronide, periplasmatic, no gene assigned.
- pitavastatin [cytosol] -> pitavastatin [periplasm]. beta-glucuronidase reaction product export pitavastatin, periplasmatic, no gene assigned.
- pitavastatin [extracellular space] <-> pitavastatin [periplasm]. pitavastatin diffusion extracellular to periplasm, no gene assigned.
- pravastatin glucuronide [extracellular space] <-> pravastatin glucuronide [periplasm]. pravastatin glucuronide diffusion extracellular to periplasm, no gene assigned.
- H+ [periplasm] + pravastatin glucuronide [periplasm] -> H+ [cytosol] + pravastatin glucuronide [cytosol]. Glucuronate transport in via proton symport pravastatin glucuronide, periplasmatic, no gene assigned.
- pravastatin [cytosol] -> pravastatin [periplasm]. beta-glucuronidase reaction product export pravastatin, periplasmatic, no gene assigned.
- pravastatin [extracellular space] <-> pravastatin [periplasm]. pravastatin diffusion extracellular to periplasm, no gene assigned.
- Pyridoxamine [extracellular space] <-> Pyridoxamine [periplasm]. Pyridoxamine diffusion extracellular to periplasm, no gene assigned.
- ATP [cytosol] + H2O [cytosol] + Pyridoxamine [periplasm] -> ADP [cytosol] + H+ [cytosol] + phosphate [cytosol] + Pyridoxamine [cytosol]. Pyridoxamine transport via ECF transporter, periplasmatic, no gene assigned.
- Pyridoxine [extracellular space] <-> Pyridoxine [periplasm]. Pyridoxine diffusion extracellular to periplasm, no gene assigned.
- ATP [cytosol] + H2O [cytosol] + Pyridoxine [periplasm] -> ADP [cytosol] + H+ [cytosol] + phosphate [cytosol] + Pyridoxine [cytosol]. Pyridoxine transport via ECF transporter, periplasmatic, no gene assigned.
- Pyridoxal [extracellular space] <-> Pyridoxal [periplasm]. Pyridoxal diffusion extracellular to periplasm, no gene assigned.
- ATP [cytosol] + H2O [cytosol] + Pyridoxal [periplasm] -> ADP [cytosol] + H+ [cytosol] + phosphate [cytosol] + Pyridoxal [cytosol]. Pyridoxal transport via ECF transporter, periplasmatic, no gene assigned.
- Ubiquinone-8 [extracellular space] <-> Ubiquinone-8 [periplasm]. Ubiquinone-8 diffusion extracellular to periplasm, no gene assigned.
- Lactam N-Glucuronide Of R406 [extracellular space] <-> Lactam N-Glucuronide Of R406 [periplasm]. Lactam N-Glucuronide Of R406 diffusion extracellular to periplasm, no gene assigned.
- H+ [periplasm] + Lactam N-Glucuronide Of R406 [periplasm] -> H+ [cytosol] + Lactam N-Glucuronide Of R406 [cytosol]. Glucuronate transport in via proton symport Lactam N-Glucuronide Of R406, periplasmatic, no gene assigned.
- R406 [cytosol] -> R406 [periplasm]. beta-glucuronidase reaction product export R406, periplasmatic, no gene assigned.
- R406 [extracellular space] <-> R406 [periplasm]. R406 diffusion extracellular to periplasm, no gene assigned.
- Glucuronide R529 [extracellular space] <-> Glucuronide R529 [periplasm]. Glucuronide R529 diffusion extracellular to periplasm, no gene assigned.
- H+ [periplasm] + Glucuronide R529 [periplasm] -> H+ [cytosol] + Glucuronide R529 [cytosol]. Glucuronate transport in via proton symport Glucuronide R529, periplasmatic, no gene assigned.
- R529 [cytosol] -> R529 [periplasm]. beta-glucuronidase reaction product export R529, periplasmatic, no gene assigned.
- R529 [extracellular space] <-> R529 [periplasm]. R529 diffusion extracellular to periplasm, no gene assigned.
- R788 (Fostamatinib) [extracellular space] <-> R788 (Fostamatinib) [periplasm]. R788 (Fostamatinib) diffusion extracellular to periplasm, no gene assigned.
- regorafenib-N-ß-glucuronide [extracellular space] <-> regorafenib-N-ß-glucuronide [periplasm]. regorafenib-N-?î?Ö-glucuronide diffusion extracellular to periplasm, no gene assigned.
- H+ [periplasm] + regorafenib-N-ß-glucuronide [periplasm] -> H+ [cytosol] + regorafenib-N-ß-glucuronide [cytosol]. Glucuronate transport in via proton symport regorafenib-glucuronide, periplasmatic, no gene assigned.
- Regorafenib [cytosol] -> Regorafenib [periplasm]. beta-glucuronidase reaction product export regorafenib, periplasmatic, no gene assigned.
- Regorafenib [extracellular space] <-> Regorafenib [periplasm]. Regorafenib diffusion extracellular to periplasm, no gene assigned.
- Repaglinide Acyl-Beta-D-Glucuronide [extracellular space] <-> Repaglinide Acyl-Beta-D-Glucuronide [periplasm]. Repaglinide Acyl-Beta-D-Glucuronide diffusion extracellular to periplasm, no gene assigned.
- H+ [periplasm] + Repaglinide Acyl-Beta-D-Glucuronide [periplasm] -> H+ [cytosol] + Repaglinide Acyl-Beta-D-Glucuronide [cytosol]. Glucuronate transport in via proton symport Repaglinide Acyl-Beta-D-Glucuronide, periplasmatic, no gene assigned.
- Repaglinide [cytosol] -> Repaglinide [periplasm]. beta-glucuronidase reaction product export Repaglinide, periplasmatic, no gene assigned.
- Repaglinide [extracellular space] <-> Repaglinide [periplasm]. Repaglinide diffusion extracellular to periplasm, no gene assigned.
- Riboflavin [extracellular space] <-> Riboflavin [periplasm]. Riboflavin diffusion extracellular to periplasm, no gene assigned.
- H+ [periplasm] + Riboflavin [periplasm] <-> H+ [cytosol] + Riboflavin [cytosol]. riboflavin transport in via proton symport reversible, periplasmatic, no gene assigned.
- D-ribose [extracellular space] <-> D-ribose [periplasm]. D-ribose diffusion extracellular to periplasm, no gene assigned.
- ATP [cytosol] + H2O [cytosol] + D-ribose [periplasm] -> ADP [cytosol] + H+ [cytosol] + phosphate [cytosol] + D-ribose [cytosol]. D-ribose transport via ABC system, periplasmatic (EC 3.6.3.17), no gene assigned.
- ATP [cytosol] + H2O [cytosol] + D-ribose [cytosol] -> ADP [cytosol] + H+ [cytosol] + phosphate [cytosol] + D-ribose [periplasm]. D-ribose transport out via ABC system, periplasmatic, no gene assigned.
- L-Rhamnose [extracellular space] <-> L-Rhamnose [periplasm]. L-Rhamnose diffusion extracellular to periplasm, no gene assigned.
- H+ [periplasm] + L-Rhamnose [periplasm] <-> H+ [cytosol] + L-Rhamnose [cytosol]. L-rhamnose transport via proton symport, periplasmatic, no gene assigned.
- SKF 104557 Carbamyl Glucuronide [extracellular space] <-> SKF 104557 Carbamyl Glucuronide [periplasm]. SKF 104557 Carbamyl Glucuronide diffusion extracellular to periplasm, no gene assigned.
- H+ [periplasm] + SKF 104557 Carbamyl Glucuronide [periplasm] -> H+ [cytosol] + SKF 104557 Carbamyl Glucuronide [cytosol]. Glucuronate transport in via proton symport SKF 104557 Carbamyl Glucuronide, periplasmatic, no gene assigned.
- SKF 104557 (N-Despropyl Ropinirole) [cytosol] -> SKF 104557 (N-Despropyl Ropinirole) [periplasm]. beta-glucuronidase reaction product export SKF 104557  (N-Despropyl Ropinirole), periplasmatic, no gene assigned.
- SKF 104557 (N-Despropyl Ropinirole) [extracellular space] <-> SKF 104557 (N-Despropyl Ropinirole) [periplasm]. SKF 104557  (N-Despropyl Ropinirole) diffusion extracellular to periplasm, no gene assigned.
- SKF 96990 Glucuronide [extracellular space] <-> SKF 96990 Glucuronide [periplasm]. SKF 96990 Glucuronide diffusion extracellular to periplasm, no gene assigned.
- H+ [periplasm] + SKF 96990 Glucuronide [periplasm] -> H+ [cytosol] + SKF 96990 Glucuronide [cytosol]. Glucuronate transport in via proton symport SKF 96990 Glucuronide, periplasmatic, no gene assigned.
- SKF 96990 [cytosol] -> SKF 96990 [periplasm]. beta-glucuronidase reaction product export SKF 96990, periplasmatic, no gene assigned.
- SKF 96990 [extracellular space] <-> SKF 96990 [periplasm]. SKF 96990 diffusion extracellular to periplasm, no gene assigned.
- SKF 89124 Glucuronide [extracellular space] <-> SKF 89124 Glucuronide [periplasm]. SKF 89124 Glucuronide diffusion extracellular to periplasm, no gene assigned.
- H+ [periplasm] + SKF 89124 Glucuronide [periplasm] -> H+ [cytosol] + SKF 89124 Glucuronide [cytosol]. Glucuronate transport in via proton symport SKF 89124 Glucuronide, periplasmatic, no gene assigned.
- Hydroxy Ropinirole [cytosol] -> Hydroxy Ropinirole [periplasm]. beta-glucuronidase reaction product export Hydroxy Ropinirole, periplasmatic, no gene assigned.
- Hydroxy Ropinirole [extracellular space] <-> Hydroxy Ropinirole [periplasm]. Hydroxy Ropinirole diffusion extracellular to periplasm, no gene assigned.
- rosuvastatin-glucuronide [extracellular space] <-> rosuvastatin-glucuronide [periplasm]. rosuvastatin-glucuronide diffusion extracellular to periplasm, no gene assigned.
- H+ [periplasm] + rosuvastatin-glucuronide [periplasm] -> H+ [cytosol] + rosuvastatin-glucuronide [cytosol]. Glucuronate transport in via proton symport rosuvastatin-glucuronide, periplasmatic, no gene assigned.
- rosuvastatin [cytosol] -> rosuvastatin [periplasm]. beta-glucuronidase reaction product export rosuvastatin, periplasmatic, no gene assigned.
- rosuvastatin [extracellular space] <-> rosuvastatin [periplasm]. rosuvastatin diffusion extracellular to periplasm, no gene assigned.
- R-6-Hydroxywarfarin Glucuronate [extracellular space] <-> R-6-Hydroxywarfarin Glucuronate [periplasm]. R-6-Hydroxywarfarin Glucuronate diffusion extracellular to periplasm, no gene assigned.
- R-6-Hydroxywarfarin Glucuronate [periplasm] + H+ [periplasm] -> R-6-Hydroxywarfarin Glucuronate [cytosol] + H+ [cytosol]. Glucuronate transport in via proton symport R-6-Hydroxywarfarin Glucuronate, periplasmatic, no gene assigned.
- R-6-Hydroxywarfarin [cytosol] -> R-6-Hydroxywarfarin [periplasm]. beta-glucuronidase reaction product export R-6-Hydroxywarfarin, periplasmatic, no gene assigned.
- R-6-Hydroxywarfarin [extracellular space] <-> R-6-Hydroxywarfarin [periplasm]. R-6-Hydroxywarfarin diffusion extracellular to periplasm, no gene assigned.
- R-7-Hydroxy Warfarin Glucuronate [extracellular space] <-> R-7-Hydroxy Warfarin Glucuronate [periplasm]. R-7-Hydroxy Warfarin Glucuronate diffusion extracellular to periplasm, no gene assigned.
- R-7-Hydroxy Warfarin Glucuronate [periplasm] + H+ [periplasm] -> R-7-Hydroxy Warfarin Glucuronate [cytosol] + H+ [cytosol]. Glucuronate transport in via proton symport R-7-Hydroxy Warfarin Glucuronate, periplasmatic, no gene assigned.
- R-7-Hydroxywarfarin [cytosol] -> R-7-Hydroxywarfarin [periplasm]. beta-glucuronidase reaction product export R-7-Hydroxywarfarin, periplasmatic, no gene assigned.
- R-7-Hydroxywarfarin [extracellular space] <-> R-7-Hydroxywarfarin [periplasm]. R-7-Hydroxywarfarin diffusion extracellular to periplasm, no gene assigned.
- R-8-Hydroxywarfarin Glucuronate [extracellular space] <-> R-8-Hydroxywarfarin Glucuronate [periplasm]. R-8-Hydroxywarfarin Glucuronate diffusion extracellular to periplasm, no gene assigned.
- R-8-Hydroxywarfarin Glucuronate [periplasm] + H+ [periplasm] -> R-8-Hydroxywarfarin Glucuronate [cytosol] + H+ [cytosol]. Glucuronate transport in via proton symport R-8-Hydroxywarfarin Glucuronate, periplasmatic, no gene assigned.
- R-8-Hydroxywarfarin [cytosol] -> R-8-Hydroxywarfarin [periplasm]. beta-glucuronidase reaction product export R-8-Hydroxywarfarin, periplasmatic, no gene assigned.
- R-8-Hydroxywarfarin [extracellular space] <-> R-8-Hydroxywarfarin [periplasm]. R-8-Hydroxywarfarin diffusion extracellular to periplasm, no gene assigned.
- Salicin [extracellular space] <-> Salicin [periplasm]. Salicin diffusion extracellular to periplasm, no gene assigned.
- Phosphoenolpyruvate [cytosol] + Salicin [periplasm] -> Pyruvate [cytosol] + Salicin 6-phosphate [cytosol]. salicin transport via PEP:Pyr PTS, periplasmatic, no gene assigned.
- D-glucitol [extracellular space] <-> D-glucitol [periplasm]. D-glucitol diffusion extracellular to periplasm, no gene assigned.
- Phosphoenolpyruvate [cytosol] + D-glucitol [periplasm] -> Pyruvate [cytosol] + D-Sorbitol 6-phosphate [cytosol]. D sorbitol transport via PEPPyr PTS, periplasmatic, no gene assigned.
- Sb-611855 (Intermediate Of M3) [cytosol] -> Sb-611855 (Intermediate Of M3) [periplasm]. beta-glucuronidase reaction product export Sb-611855 (Intermediate Of M3), periplasmatic, no gene assigned.
- Sb-611855 (Intermediate Of M3) [extracellular space] <-> Sb-611855 (Intermediate Of M3) [periplasm]. Sb-611855 (Intermediate Of M3) diffusion extracellular to periplasm, no gene assigned.